Unassigned in Klebsiella pneumoniae KCTC 2242
Subsystem of AGORA2 Klebsiella pneumoniae KCTC 2242, a genome-scale metabolic model of Klebsiella pneumoniae KCTC 2242, version 2.01. It holds 6 reactions and 15 genes.
Reactions are grouped by the subsystem they have in other AGORA2 strains.

- H+ + Oxaloacetate -> CO2 + Pyruvate in the cytoplasm. Oxaloacetate Decarboxylase (EC 1.1.1.38, 1.1.1.40, 4.1.1.-, 4.1.1.3), encoded by KPN2242_RS02745 or KPN2242_RS02740 or WP_004222624.1 or KPN2242_RS02735.
- ATP + H+ + Propionate -> Propinol adenylate + Diphosphate in the cytoplasm. Propanoate:CoA ligase (AMP-forming) irreversible, encoded by WP_002885145.1 or KPN2242_RS00465 or KPN2242_RS26760.
- Propinol adenylate + CoA <-> AMP + H+ + Propanoyl-CoA in the cytoplasm. Propinol Adenylate:Coa Ligase (AMP-Forming) Ec:6.2.1.17 Ec:6.2.1.1, encoded by WP_002885145.1 or KPN2242_RS00465 or KPN2242_RS26760.
- ATP + D-glycerate -> 3-Phospho-D-glycerate + ADP + H+ in the cytoplasm. ATP:(R)-Glycerate 3-Phosphotransferase Ec:2.7.1.31, encoded by KPN2242_RS11880 or KPN2242_RS19520 or WP_002915222.1 or WP_004224792.1 or WP_004898602.1 or KPN2242_RS13325 or KPN2242_RS17675.
- Isocitrate + NADP+ <-> oxalatosuccinate(3-) + H+ + NADPH in the cytoplasm. Isocitrate:NADP+ Oxidoreductase (Decarboxylating) Ec:1.1.1.42, encoded by KPN2242_RS09245.
- oxalatosuccinate(3-) + H+ -> 2-Oxoglutarate + CO2 in the cytoplasm. Oxalosuccinate:NADP+ Oxidoreductase (Decarboxylating) Ec:1.1.1.42, encoded by KPN2242_RS09245.

Genes: KPN2242_RS02745, KPN2242_RS02740, WP_004222624.1, KPN2242_RS02735, KPN2242_RS09245, WP_002885145.1, KPN2242_RS00465, KPN2242_RS26760, KPN2242_RS11880, KPN2242_RS19520, WP_002915222.1, WP_004224792.1, WP_004898602.1, KPN2242_RS13325, KPN2242_RS17675